Thiamine metabolism in Butyricimonas synergistica DSM 23225
Subsystem of AGORA 1.03 Butyricimonas synergistica DSM 23225, a genome-scale metabolic model of Butyricimonas synergistica DSM 23225. It holds 9 reactions and 9 genes.

- 5-amino-1-(5-phospho-D-ribosyl)imidazole + H2O → 4-Amino-5-hydroxymethyl-2-methylpyrimidine + glycolaldehyde + 0.5 O2 + phosphate in the cytosol. 4-amino-5-hydroxymethyl-2-methylpyrimidine synthetase, encoded by g.29568.CDS.487.
- 4-Amino-5-hydroxymethyl-2-methylpyrimidine + ATP → 4-Amino-2-methyl-5-phosphomethylpyrimidine + ADP + H+ in the cytosol. hydroxymethylpyrimidine kinase (ATP) (EC 2.7.1.49), encoded by 1121129.3.peg.573.
- 4-Amino-2-methyl-5-phosphomethylpyrimidine + ATP → 2-Methyl-4-amino-5-hydroxymethylpyrimidine diphosphate + ADP in the cytosol. phosphomethylpyrimidine kinase (EC 2.7.4.7), encoded by 1121129.3.peg.573.
- 2-Methyl-4-amino-5-hydroxymethylpyrimidine diphosphate + 4-Methyl-5-(2-phosphoethyl)-thiazole + H+ → Diphosphate + Thiamin monophosphate in the cytosol. thiamine-phosphate diphosphorylase (EC 2.5.1.3), encoded by 1121129.3.peg.460 or 1121129.3.peg.512.
- ATP + Thiamin monophosphate → ADP + Thiamine diphosphate in the cytosol. thiamine-phosphate kinase (EC 2.7.4.16), encoded by g.29568.CDS.3760.
- 5-amino-1-(5-phospho-D-ribosyl)imidazole + H2O + NAD+ → 4-Amino-2-methyl-5-phosphomethylpyrimidine + 2 Formate + 3 H+ + NADH in the cytosol. 4-amino-2-methyl-5-phosphomethylpyrimidine synthetase, encoded by 1121129.3.peg.461.
- ATP + L-cysteine + 1-deoxy-D-xylulose 5-phosphate + L-tyrosine → 4-Hydroxy-benzyl alcohol + 4-Methyl-5-(2-phosphoethyl)-thiazole + L-alanine + AMP + CO2 + H2O + H+ + Diphosphate in the cytosol. thiazole phosphate synthesis, encoded by 1121129.3.peg.459.
- H2O + Thiamin → 4-Amino-5-hydroxymethyl-2-methylpyrimidine + 4-Methyl-5-(2-hydroxyethyl)-thiazole + H+ in the cytosol. thiaminase (EC 3.5.99.2), encoded by g.29568.CDS.3742.
- 4-Methyl-5-(2-hydroxyethyl)-thiazole + ATP → 4-Methyl-5-(2-phosphoethyl)-thiazole + ADP + H+ in the cytosol. hydroxyethylthiazole kinase (EC 2.7.1.50), encoded by g.29568.CDS.991.